One subsystem of IFFL_catalytic_stage2 (tkn-tub/bioelectrodynamics), a genome-scale metabolic model of an organism or community that the file does not name: 11 reactions.
The model file names no subsystems; reactions are grouped by the subsystem or pathway that their identifiers have in BiGG, VMH, KEGG or MetaCyc, so a group may be only a fragment of its pathway.

1. Acyl Coenzyme A Oxidase (Hexadecanoyl Coenzyme A), Peroxisomal, EC 1.3.3.6
   Oxygen + Palmitoyl Coenzyme A (N-C16:0 Coenzyme A) -> Hydrogen Peroxide + Trans-Hexadec-2-Enoyl Coenzyme A  (cytosol)

2. Aldehyde Dehydrogenase (Pristanal, NAD)
   H2O + NAD+ + Pristanal -> 2 H+ + NADH + Pristanic Acid  (cytosol)

3. Dodecenoyl-Coenzyme A Delta Isomerase, EC 5.3.3.8
   Trans-Dodec-2-Enoyl Coenzyme A <-> Cis-Dodec-3-Enoyl Coenzyme A  (cytosol)

4. Palmitoyl Coenzyme A Hydrolase, EC 3.1.2.2
   H2O + 11Z-Octadecenoyl Coenzyme A -> CoA + H+ + Vaccenic Acid  (cytosol)

5. Malonyl Coenzyme A Decarboxylase Cytoplasmic, EC 4.1.1.9
   H+ + Malonyl Coenzyme A -> Acetyl Coenzyme A + CO2  (cytosol)

6. Carnitine O-Acetyltransferase, Endolasmic Reticulum, EC 2.3.1.7
   Acetyl Coenzyme A + L-Carnitine <-> O-Acetylcarnitine + CoA  (cytosol)

7. Carnitine O-Aceyltransferase, Mitochondrial, EC 2.3.1.7
   O-Acetylcarnitine + CoA <-> Acetyl Coenzyme A + L-Carnitine  (cytosol)

8. Carnitine Dimethyl Nonanoyl Transferase, Revsible, Peroxisomal, EC 2.3.1.7
   L-Carnitine + 4,8 Dimethylnonanoyl Coenzyme A <-> CoA + 4,8-Dimethylnonanoyl Carnitine  (cytosol)

9. Peroxisomal Acyl Coenzyme A Thioesterase
   H2O + Pristanoyl Coenzyme A -> CoA + H+ + Pristanic Acid  (cytosol)

10. Fas180, EC 2.7.1.91
   3 H+ + Hexadecanoate (N-C16:0) + Malonyl Coenzyme A + 2 NADPH -> CO2 + CoA + H2O + 2 NADP+ + Octadecanoate (N-C18:0)  (cytosol)

11. Long-Chain-Fatty-Acid Coenzyme A Ligase, EC 6.2.1.3
   ATP + CoA + Dodecanoic Acid -> AMP + Lauroyl Coenzyme A + Diphosphate  (cytosol)

Subsystem: Fatty Acid Metabolism